# De Novo Triacylglycerol Biosynthesis TG(i-22:0/i-13:0/i-19:0) (SMP0042155, PW043059)

Organism: Homo sapiens
Category: Metabolite Pathway / Metabolic

## Description
A triglyceride (TG, triacylglycerol, TAG, or triacylglyceride) is an ester derived from glycerol and three fatty acids. Triglycerides are the main constituents of body fat in humans and other animals, as well as vegetable fat. They are also present in the blood to enable the bidirectional transference of adipose fat and blood glucose from the liver, and are a major component of human skin oils. (Wikipedia) De novo biosynthesis of triglycerides is also known as the phosphatidic acid pathway, and it is mainly associated with the liver and adipose tissue. All membrane-localized enzymes are coloured dark green in the image. First, dihydroxyacetone phosphate (or glycerone phosphate) from glycolysis is used by the cytosolic enzyme glycerol-3-phosphate dehydrogenase [NAD(+)] to synthesize sn-glycerol 3-phosphate. Second, the mitochondrial outer membrane enzyme glycerol-3-phosphate acyltransferase esterifies an acyl-group to the sn-1 position of sn-glycerol 3-phosphate to form 1-acyl-sn-glycerol 3-phosphate (lysophosphatidic acid or LPA). The next three steps are localized to the endoplasmic reticulum membrane. The enzyme 1-acyl-sn-glycerol-3-phosphate acyltransferase converts LPA into phosphatidic acid (1,2-diacyl-sn-glycerol 3-phosphate) by esterifying an acyl-group to the sn-2 position of the glycerol backbone. Next, magnesium-dependent phosphatidate phosphatase catalyzes the conversion of phosphatidic acid into diacylglycerol. Last, the enzyme diacylglycerol O-acyltransferase synthesizes triacylglycerol from diacylglycerol and a fatty acyl-CoA.

## Reactions
1. NADH + Dihydroxyacetone phosphate + Hydrogen Ion => NAD + Glycerol 3-phosphate; catalyst: Glycerol-3-phosphate dehydrogenase [NAD(+)], cytoplasmic (GPD1)
2. Isodocosanoyl-CoA + Glycerol 3-phosphate => Coenzyme A + LPA(i-22:0/0:0); catalyst: Glycerol-3-phosphate acyltransferase 1, mitochondrial (GPAM)
3. LPA(i-22:0/0:0) + Isotridecanoyl-CoA => Coenzyme A + PA(i-22:0/i-13:0); catalyst: 1-acyl-sn-glycerol-3-phosphate acyltransferase alpha (AGPAT1)
4. Water + PA(i-22:0/i-13:0) => DG(i-22:0/i-13:0/0:0) + Phosphate; catalyst: Phosphatidate phosphatase LPIN1 (LPIN1)
5. DG(i-22:0/i-13:0/0:0) + Isononadecanoyl-CoA => Coenzyme A + TG(i-22:0/i-13:0/i-19:0); catalyst: Diacylglycerol O-acyltransferase 1 (DGAT1)

## Linked pathways
Glycolysis via Dihydroxyacetone phosphate

## Proteins
Glycerol-3-phosphate acyltransferase 1, mitochondrial (GPAM, Q9HCL2); Glycerol-3-phosphate dehydrogenase [NAD(+)], cytoplasmic (GPD1, P21695); 1-acyl-sn-glycerol-3-phosphate acyltransferase alpha (AGPAT1, Q99943); Diacylglycerol O-acyltransferase 1 (DGAT1, O75907); Phosphatidate phosphatase LPIN1 (LPIN1, Q14693)

## Metabolites
Coenzyme A; DG(i-22:0/i-13:0/0:0); Dihydroxyacetone phosphate; Glycerol 3-phosphate; Hydrogen Ion; Isodocosanoyl-CoA; Isononadecanoyl-CoA; Isotridecanoyl-CoA; LPA(i-22:0/0:0); NAD; NADH; PA(i-22:0/i-13:0); Phosphate; TG(i-22:0/i-13:0/i-19:0); Water

## References
PMID 18238778, PMID 21873652, PMID 16214399, PMID 8944226, PMID 24549054, PMID 7772607, PMID 14702039, PMID 17974005